Pathway: Pyrimidine metabolism - Alteromonas mediterranea DE1
KEGG pathway amaa00240
Organism: Alteromonas mediterranea DE1 (Prokaryotes > Bacteria > other Gammaproteobacteria > Alteromonas)
The steps and any description are KEGG's general ones. This genome's genes are matched to them by orthology.
Class: Metabolism > Nucleotide metabolism

Pyrimidine ribonucleotide biosynthesis, UMP => UDP/UTP,CDP/CTP (module M00052, complete in this genome)
Step 1: UMP <=> UDP. ATP + UMP <=> ADP + UDP (R00158, EC 2.7.4.22). Catalysed by uridylate kinase: pyrH (amad1_04840).
Step 2: UDP <=> UTP. ATP + UDP <=> ADP + UTP (R00156, EC 2.7.4.6). Catalysed by nucleoside-diphosphate kinase: amad1_13770.
Step 3: UTP => CTP. ATP + UTP + Ammonia <=> ADP + Orthophosphate + CTP (R00571, EC 6.3.4.2). Catalysed by CTP synthase: pyrG (amad1_04585). Alternatively: ATP + UTP + L-Glutamine + H2O <=> ADP + Orthophosphate + CTP + L-Glutamate (R00573, EC 6.3.4.2). Catalysed by CTP synthase: pyrG.
Step 4: CTP <=> CDP. ATP + CDP <=> ADP + CTP (R00570, EC 2.7.4.6). Catalysed by nucleoside-diphosphate kinase: amad1_13770.

Deoxyribonucleotide biosynthesis, ADP/GDP/CDP/UDP => dATP/dGTP/dCTP/dUTP (module M00053, complete in this genome)
Step 1: ADP => dADP. dADP + Thioredoxin disulfide + H2O <=> Thioredoxin + ADP (R02017, EC 1.17.4.1). Catalysed by ribonucleoside-diphosphate reductase alpha chain: amad1_11155; ribonucleoside-diphosphate reductase beta chain: nrdB (amad1_11160).
Step 2: dADP => dATP. ATP + dADP <=> ADP + dATP (R01137, EC 2.7.4.6). Catalysed by nucleoside-diphosphate kinase: amad1_13770.
Step 3: New starting compound: GDP => dGDP. dGDP + Thioredoxin disulfide + H2O <=> GDP + Thioredoxin (R02019, EC 1.17.4.1). Catalysed by ribonucleoside-diphosphate reductase alpha chain: amad1_11155; ribonucleoside-diphosphate reductase beta chain: nrdB.
Step 4: dGDP => dGTP. ATP + dGDP <=> ADP + dGTP (R01857, EC 2.7.4.6). Catalysed by nucleoside-diphosphate kinase: amad1_13770.
Step 5: New starting compound: CDP => dCDP. dCDP + Thioredoxin disulfide + H2O <=> Thioredoxin + CDP (R02024, EC 1.17.4.1). Catalysed by ribonucleoside-diphosphate reductase alpha chain: amad1_11155; ribonucleoside-diphosphate reductase beta chain: nrdB.
Step 6: dCDP <=> dCTP. ATP + dCDP <=> ADP + dCTP (R02326, EC 2.7.4.6). Catalysed by nucleoside-diphosphate kinase: amad1_13770.
Step 7: New starting compound: UDP => dUDP. dUDP + Thioredoxin disulfide + H2O <=> Thioredoxin + UDP (R02018, EC 1.17.4.1). Catalysed by ribonucleoside-diphosphate reductase alpha chain: amad1_11155; ribonucleoside-diphosphate reductase beta chain: nrdB.
Step 8: dUDP <=> dUTP. ATP + dUDP <=> ADP + dUTP (R02331, EC 2.7.4.6). Catalysed by nucleoside-diphosphate kinase: amad1_13770.

De novo pyrimidine biosynthesis, glutamine (+ PRPP) => UMP (module M00051, partly present)
Step 1: L-Glutamine => Carbamoyl phosphate. 2 ATP + L-Glutamine + HCO3- + H2O <=> 2 ADP + Orthophosphate + L-Glutamate + Carbamoyl phosphate (R00575, EC 6.3.5.5). Catalysed by carbamoyl-phosphate synthase large subunit: carB (amad1_07540); carbamoyl-phosphate synthase small subunit: amad1_07535.
Step 2: Carbamoyl phosphate => N-Carbamoyl-L-aspartate. Carbamoyl phosphate + L-Aspartate <=> Orthophosphate + N-Carbamoyl-L-aspartate (R01397, EC 2.1.3.2). Catalysed by aspartate carbamoyltransferase catalytic subunit: amad1_02185.
Step 3: N-Carbamoyl-L-aspartate <=> (S)-Dihydroorotate. (S)-Dihydroorotate + H2O <=> N-Carbamoyl-L-aspartate (R01993, EC 3.5.2.3). Catalysed by dihydroorotase: amad1_18610.
Step 4: (S)-Dihydroorotate <=> Orotate. (S)-Dihydroorotate + Quinone <=> Orotate + Hydroquinone (R01868, EC 1.3.5.2). Catalysed by dihydroorotate dehydrogenase: amad1_10750.
Step 5: Orotate + 5-Phospho-alpha-D-ribose 1-diphosphate <=> Orotidine 5'-phosphate. Orotidine 5'-phosphate + Diphosphate <=> Orotate + 5-Phospho-alpha-D-ribose 1-diphosphate (R01870, EC 2.4.2.10). Catalysed by orotate phosphoribosyltransferase: pyrE (amad1_20110).
Step 6: Orotidine 5'-phosphate => UMP. Orotidine 5'-phosphate <=> UMP + CO2 (R00965, EC 4.1.1.23). Catalysed by orotidine-5'-phosphate decarboxylase: amad1_11095.

Pyrimidine deoxyribonucleotide biosynthesis, UDP => dTTP (module M00938, partly present)
Step 1: UDP => dUDP. Reaction R02018 (amad1_11155, nrdB), as in step 7 of module M00053.
Step 2: dUDP <=> dUTP. Reaction R02331 (amad1_13770), as in step 8 of module M00053.
Step 3: dUTP => dUMP. Reaction R02100. No gene is listed for this step.
Step 4: dUMP => dTMP. dUMP + 5,10-Methylenetetrahydrofolate <=> Dihydrofolate + dTMP (R02101, EC 2.1.1.45). Catalysed by thymidylate synthase: amad1_03090.
Step 5: dTMP => dTDP. ATP + dTMP <=> ADP + dTDP (R02094, EC 2.7.4.9). Catalysed by dTMP kinase: tmk (amad1_09125).
Step 6: dTDP <=> dTTP. ATP + dTDP <=> ADP + dTTP (R02093, EC 2.7.4.6). Catalysed by nucleoside-diphosphate kinase: amad1_13770.

Further reactions
- Uracil => (Z)-3-Ureidoacrylate peracid. Uracil + Reduced FMN + Oxygen <=> (Z)-3-Ureidoacrylate peracid + FMN (R09936, EC 1.14.99.46). Catalysed by flavin reductase: amad1_17275.
- Uracil => UMP. UMP + Diphosphate <=> Uracil + 5-Phospho-alpha-D-ribose 1-diphosphate (R00966, EC 2.4.2.9). Catalysed by uracil phosphoribosyltransferase: amad1_14280.
- Uridine => UMP. ATP + Uridine <=> ADP + UMP (R00964, EC 2.7.1.48). Catalysed by uridine kinase: amad1_17440.
- UMP => Uracil. UMP + H2O <=> Uracil + D-Ribose 5-phosphate (R12955, EC 3.2.2.10). Catalysed by pyrimidine/purine-5'-nucleotide nucleosidase: amad1_04755.
- Uridine => UMP. UTP + Uridine <=> UDP + UMP (R00967). Catalysed by uridine kinase: amad1_17440.
- Uridine => UMP. GTP + Uridine <=> GDP + UMP (R00968, EC 2.7.1.48). Catalysed by uridine kinase: amad1_17440.
- Uridine => UMP. ITP + Uridine <=> IDP + UMP (R00970). Catalysed by uridine kinase: amad1_17440.
- Uridine <=> Uracil. Uridine + Orthophosphate <=> Uracil + alpha-D-Ribose 1-phosphate (R01876, EC 2.4.2.2). Catalysed by purine/pyrimidine-nucleoside phosphorylase: amad1_05430.
- Uridine => UMP. dGTP + Uridine <=> dGDP + UMP (R01880). Catalysed by uridine kinase: amad1_17440.
- Uridine => UMP. dTTP + Uridine <=> dTDP + UMP (R02097). Catalysed by uridine kinase: amad1_17440.
- Uridine => UMP. dCTP + Uridine <=> dCDP + UMP (R02327). Catalysed by uridine kinase: amad1_17440.
- Uridine => UMP. dUTP + Uridine <=> dUDP + UMP (R02332). Catalysed by uridine kinase: amad1_17440.
- dUMP => dUDP. ATP + dUMP <=> ADP + dUDP (R02098, EC 2.7.4.9). Catalysed by dTMP kinase: tmk.
- dUMP => Deoxyuridine. dUMP + H2O <=> Deoxyuridine + Orthophosphate (R02102, EC 3.1.3.89). Catalysed by 5'-deoxynucleotidase: amad1_11655, amad1_11710, amad1_12055.
- Deoxyuridine => dUMP. ATP + Deoxyuridine <=> ADP + dUMP (R02099, EC 2.7.1.21). Catalysed by thymidine kinase: amad1_14265.
- dTMP => Thymidine. dTMP + H2O <=> Thymidine + Orthophosphate (R01569, EC 3.1.3.89). Catalysed by 5'-deoxynucleotidase: amad1_11655, amad1_11710, amad1_12055.
- Thymidine => dTMP. ATP + Thymidine <=> ADP + dTMP (R01567, EC 2.7.1.21). Catalysed by thymidine kinase: amad1_14265.
- dTMP => Thymine. dTMP + H2O <=> Thymine + 2-Deoxy-D-ribose 1-phosphate (R12956, EC 3.2.2.10). Catalysed by pyrimidine/purine-5'-nucleotide nucleosidase: amad1_04755.
- Thymidine <=> Thymine + 2-Deoxy-D-ribose 1-phosphate. Thymidine + Orthophosphate <=> Thymine + 2-Deoxy-D-ribose 1-phosphate (R01570, EC 2.4.2.2). Catalysed by purine/pyrimidine-nucleoside phosphorylase: amad1_05430.
- dTTP => dTMP. dTTP + H2O <=> dTMP + Diphosphate (R11323, EC 3.6.1.9, 3.6.1.-). Catalysed by nucleoside triphosphate diphosphatase: amad1_03755; nucleoside triphosphate pyrophosphatase: amad1_01300.
- UTP => UMP. UTP + H2O <=> UMP + Diphosphate (R00662, EC 3.6.1.9, 3.6.1.-). Catalysed by nucleoside triphosphate diphosphatase: amad1_03755; nucleoside triphosphate pyrophosphatase: amad1_01300; UTP pyrophosphatase: amad1_07055.
- CTP => CMP. CTP + H2O <=> CMP + Diphosphate (R00515, EC 3.6.1.9, 3.6.1.-). Catalysed by nucleoside triphosphate diphosphatase: amad1_03755; nucleoside triphosphate pyrophosphatase: amad1_01300.
- CMP => Cytosine. CMP + H2O <=> Cytosine + D-Ribose 5-phosphate (R00510, EC 3.2.2.10). Catalysed by pyrimidine/purine-5'-nucleotide nucleosidase: amad1_04755.
- Cytosine <=> Cytidine. Cytidine + Orthophosphate <=> Cytosine + alpha-D-Ribose 1-phosphate (R02296, EC 2.4.2.2). Catalysed by purine/pyrimidine-nucleoside phosphorylase: amad1_05430.
- Cytidine => CMP. ATP + Cytidine <=> ADP + CMP (R00513, EC 2.7.1.48). Catalysed by uridine kinase: amad1_17440.
- Cytidine => CMP. UTP + Cytidine <=> UDP + CMP (R00516). Catalysed by uridine kinase: amad1_17440.
- CMP <=> CDP. ATP + CMP <=> ADP + CDP (R00512, EC 2.7.4.25). Catalysed by CMP/dCMP kinase: amad1_11125.
- dCMP => Deoxycytidine. dCMP + H2O <=> Deoxycytidine + Orthophosphate (R01664, EC 3.1.3.89). Catalysed by 5'-deoxynucleotidase: amad1_11655, amad1_11710, amad1_12055.
- dCMP <=> dCDP. ATP + dCMP <=> ADP + dCDP (R01665, EC 2.7.4.25). Catalysed by CMP/dCMP kinase: amad1_11125.
- 2'-Deoxy-5-hydroxymethylcytidine-5'-diphosphate => 2'-Deoxy-5-hydroxymethylcytidine-5'-triphosphate. 2'-Deoxy-5-hydroxymethylcytidine-5'-diphosphate + ATP <=> 2'-Deoxy-5-hydroxymethylcytidine-5'-triphosphate + ADP (R00139, EC 2.7.4.6). Catalysed by nucleoside-diphosphate kinase: amad1_13770.
- Deoxycytidine => Deoxyuridine. Deoxycytidine + H2O <=> Deoxyuridine + Ammonia (R02485, EC 3.5.4.5). Catalysed by cytidine deaminase: amad1_10160.
- dCTP => dUTP. dCTP + H2O <=> dUTP + Ammonia (R02325, EC 3.5.4.13). Catalysed by dCTP deaminase: dcd (amad1_12490).
- Cytidine => CMP. GTP + Cytidine <=> GDP + CMP (R00517, EC 2.7.1.48). Catalysed by uridine kinase: amad1_17440.
- Cytidine => CMP. dATP + Cytidine <=> dADP + CMP (R01548). Catalysed by uridine kinase: amad1_17440.
- Cytidine => Uridine. Cytidine + H2O <=> Uridine + Ammonia (R01878, EC 3.5.4.5). Catalysed by cytidine deaminase: amad1_10160.
- Cytidine => CMP. dGTP + Cytidine <=> dGDP + CMP (R02091). Catalysed by uridine kinase: amad1_17440.
- Cytidine => CMP. dCTP + Cytidine <=> dCDP + CMP (R02371). Catalysed by uridine kinase: amad1_17440.
- Cytidine => CMP. dUTP + Cytidine <=> dUDP + CMP (R02372). Catalysed by uridine kinase: amad1_17440.

Other genes on the map
- amad1_17300: pyrimidine utilization protein
- amad1_17295: pyrimidine utilization protein
- amad1_17290: pyrimidine utilization protein

Modules complete in this genome
- Pyrimidine ribonucleotide biosynthesis, UMP => UDP/UTP,CDP/CTP (M00052)
- Deoxyribonucleotide biosynthesis, ADP/GDP/CDP/UDP => dATP/dGTP/dCTP/dUTP (M00053)
